One subsystem of AGORA2 Acinetobacter baumannii NIPH 528, a genome-scale metabolic model of Acinetobacter baumannii NIPH 528, version 2.01: 8 reactions and 5 genes.

reaction | equation | compartment | EC | gene rule | PMID
DUTP Diphosphatase | dUTP + Water → dUMP + proton + Diphosphate | cytosol | 3.6.1.-, 3.6.1.23, 3.6.1.9 | F916_RS08435 | -
5-Nucleotidase (dUMP) | dUMP + Water → Deoxyuridine + hydrogenphosphate | cytosol | 3.1.3.5, 3.1.3.89 | F916_RS13265 or (F916_RS13510 or F916_RS16900) | -
5-Nucleotidase (dCMP) | dCMP + Water → Deoxycytidine + hydrogenphosphate | cytosol | 3.1.3.5, 3.1.3.89 | F916_RS13265 | -
5-Nucleotidase (CMP) | CMP + Water → Cytidine + hydrogenphosphate | cytosol | 3.1.3.5, 3.1.3.91 | F916_RS13265 | -
pyrimidine nucleoside phosphorylase cytosine | cytosine + alpha-D-Ribose 1-phosphate ⇌ Cytidine + hydrogenphosphate | cytosol | 2.4.2.2 | - | -
5-Nucleotidase (dTMP) | dTMP + Water → hydrogenphosphate + Thymidine | cytosol | 3.1.3.35, 3.1.3.5, 3.1.3.89 | F916_RS13265 | -
P1,P4-Bis(5-nucleosyl)-tetraphosphate nucleotidohydrolase | Water + P1,P4-Bis(5-uridyl) tetraphosphate; UppppU ⇌ 2 proton + UMP + UTP | cytosol | 3.6.1.17 | F916_RS12835 | -
5-Nucleotidase (UMP) | Water + UMP → hydrogenphosphate + Uridine | cytosol | 3.1.3.5 | F916_RS13265 | -

Subsystem: Pyrimidine catabolism